# Teichoic acid biosynthesis - Helicobacter pylori Lithuania75
KEGG pathway hph00552
Organism: Helicobacter pylori Lithuania75 (Prokaryotes > Bacteria > Campylobacterota > Helicobacter)
Derived from the reference map by orthology, which does not show that the pathway is active here.
Class: Metabolism > Glycan biosynthesis and metabolism

Reactions
di-trans,poly-cis-Undecaprenyl diphosphate => di-trans,poly-cis-Undecaprenyl phosphate. di-trans,poly-cis-Undecaprenyl diphosphate + H2O <=> di-trans,poly-cis-Undecaprenyl phosphate + Orthophosphate (R05627, EC 3.6.1.27). Catalysed by undecaprenyl-diphosphatase: HPLT_04315.
